Aromatic amino acid degradation in Salmonella enterica subsp. enterica serovar Typhimurium str. LT2
Subsystem of Salmonella typhimurium LT2 SEED model (ModelSEED/ProjectNotebooks), a genome-scale metabolic model of Salmonella enterica subsp. enterica serovar Typhimurium str. LT2. It holds 5 reactions and 5 genes.

1. 3,4-Dihydroxyphenylacetate:oxygen 2,3-oxidoreductase (decyclizing) (rxn02366), EC 1.13.11.15
   O2 + Homoprotocatechuate => H+ + 5-Carboxymethyl-2-hydroxymuconic semialdehyde  (cytosol)
   Genes: peg.1069

2. 5-carboxymethyl-2-hydroxymuconic-semialdehyde:NAD+ oxidoreductase (rxn03055), EC 1.2.1.45
   H2O + NAD + 5-Carboxymethyl-2-hydroxymuconic semialdehyde <=> NADH + 2 H+ + 5-Carboxymethyl-2-hydroxymuconate  (cytosol)
   Genes: peg.1068

3. 5-Carboxymethyl-2-hydroxymuconate (rxn03040), EC 5.3.3.10
   5-Carboxymethyl-2-hydroxymuconate <=> 5-Carboxy-2-oxohept-3-enedioate  (cytosol)
   Genes: peg.1070

4. rxn02883, EC 4.2.1.-
   2,4-Dihydroxyhept-2-enedioate => H2O + 2-Oxohept-3-enedioate  (cytosol)
   Genes: peg.1071

5. rxn01203, EC 4.1.2.-
   2,4-Dihydroxyhept-2-enedioate => Pyruvate + 4-Oxobutanoate  (cytosol)
   Genes: peg.1072

Genes: peg.1068, peg.1069, peg.1070, peg.1071, peg.1072